One subsystem of AGORA2 Bacillus cereus IS845 00, a genome-scale metabolic model of Bacillus cereus IS845 00, version 2.01: 3 reactions and 2 genes.

- Avermectin B2b aglycone + S-Adenosyl-L-methionine ⇌ S-Adenosyl-L-homocysteine + Avermectin A2b aglycone + H+ in the cytosol. S-Adenosyl-L-methionine: Avermectin B2b aglycone methyltransferase, encoded by WP_000428846.1 or IGS_RS23145.
- Avermectin B1a aglycone + S-Adenosyl-L-methionine ⇌ S-Adenosyl-L-homocysteine + Avermectin A1a aglycone + H+ in the cytosol. S-Adenosyl-L-methionine: Avermectin B1a aglycone methyltransferase, encoded by IGS_RS23145 or WP_000428846.1.
- Avermectin B1b aglycone + S-Adenosyl-L-methionine ⇌ S-Adenosyl-L-homocysteine + Avermectin A1b aglycone + H+ in the cytosol. S-Adenosyl-L-methionine:  Avermectin B1b aglycone methyltransferase, encoded by WP_000428846.1 or IGS_RS23145.

Genes: WP_000428846.1, IGS_RS23145

Subsystem: Biosynthesis of 12-, 14- and 16-membered macrolides